A KEGG organism pathway
Organism: Streptomyces sp. ID38640 (Prokaryotes > Bacteria > Actinomycetota > Streptomyces)
The steps and any description are KEGG's general ones. This genome's genes are matched to them by orthology.
Only part of this genome's gene assignments is listed here.

## Reactions
3,4-Dihydroxybenzoate => 3-Carboxy-cis,cis-muconate. 3,4-Dihydroxybenzoate + Oxygen <=> 3-Carboxy-cis,cis-muconate (R01631, EC 1.13.11.3). Catalysed by protocatechuate 3,4-dioxygenase, alpha subunit: pcaG (G7Z12_07820); protocatechuate 3,4-dioxygenase, beta subunit: pcaH (G7Z12_07825).
3-Carboxy-cis,cis-muconate => 2-Carboxy-2,5-dihydro-5-oxofuran-2-acetate. 2-Carboxy-2,5-dihydro-5-oxofuran-2-acetate <=> 3-Carboxy-cis,cis-muconate (R03307, EC 5.5.1.2). Catalysed by 3-carboxy-cis,cis-muconate cycloisomerase: pcaB (G7Z12_07815).

The pathway described above: Degradation of aromatic compounds - Streptomyces sp. ID38640
KEGG pathway stid01220
Class: Pathway map

Microorganisms are known to be capable of degrading diverse chemical substances including man-made chemicals in the environment that are mostly aromatic compounds. This diagram illustrates combination patterns of reaction modules for biodegradation of aromatic compounds, consisting of three main types of ring dihydroxylation modules, followed by meta- or ortho-cleavage modules, together with an optional preprocessing module for converting methyl group to carboxyl group on the aromatic ring.
